One subsystem of 2702.424 (emmamglass/bacterialvaginosis_interactions), a genome-scale metabolic model of Gardnerella vaginalis: 12 reactions and 11 genes.
The model file names no subsystems; reactions are grouped by the subsystem or pathway that their identifiers have in BiGG, VMH, KEGG or MetaCyc, so a group may be only a fragment of its pathway.
The model names genes by KEGG entries, such as gva:HMPREF0424_0680. These are probably homologs, not this organism's own genes.

reaction | equation | compartment | EC | gene rule | PMID
Rxnbwi-19.X | ATP + NAD <=> NADP + ADP + H+ | cytosol | 2.7.1.23 | gva:HMPREF0424_0680 | -
NAD diphosphatase | H2O + NAD => AMP + 2 H+ + Nicotinamide ribonucleotide | cytosol | 3.6.1.22, 3.6.1.9 | poc:NCTC13071_01717 | -
Nicotinamide ribonucleotide phosphohydrolase | Nicotinamide ribonucleotide + H2O <=> N-Ribosylnicotinamide + Phosphate | cytosol | 3.1.3.5 | bana:BARAN1_0251 | -
N-ribosylnicotinamide ribohydrolase | H2O + N-Ribosylnicotinamide => Nicotinamide + beta-D-Ribofuranose + H+ | cytosol | 3.2.2.-, 3.2.2.1 | gva:HMPREF0424_0577 or gvg:HMPREF0421_21146 | -
Nicotinamidase | H2O + Nicotinamide <=> NH3 + Niacin | cytosol | 3.5.1.19, 3.5.1.4 | tep:TepRe1_1603 | -
Nicotinate Phosphoribosyltransferase | PPi + Nicotinate ribonucleotide <=> Niacin + PRPP | cytosol | 2.4.2.11 | aaxa:NCTC10138_01451 or gva:HMPREF0424_0330 | -
Nicotinamide-D-ribonucleotide amidohydrolase | H2O + Nicotinamide ribonucleotide <=> NH3 + Nicotinate ribonucleotide | cytosol | 3.5.1.42 | gva:HMPREF0424_1022 | -
Nicotinate D-ribonucleotide phosphohydrolase | Nicotinate ribonucleotide + H2O => Nicotinate D-ribonucleoside + Phosphate | cytosol | 3.1.3.5 | bana:BARAN1_0251 | -
Atp:Nicotinamide-Nucleotide Adenylyltransferase, Nucleus | ATP + Nicotinate ribonucleotide => Deamido-NAD + PPi | cytosol | 2.7.7.1, 2.7.7.18 | gva:HMPREF0424_1016 | -
Nad(+) Synthase (Glutamine-Hydrolysing) | H2O + ATP + L-Glutamine + Deamido-NAD => NAD + PPi + AMP + L-Glutamate + 2 H+ | cytosol | 6.3.5.1 | gva:HMPREF0424_0887 | -
Deamino-NAD+ nucleotidohydrolase | H2O + Deamido-NAD <=> AMP + 2 H+ + Nicotinate ribonucleotide | cytosol | 3.6.1.22, 3.6.1.9 | poc:NCTC13071_01717 | -
Atp:Nicotinamide-Nucleotide Adenylyltransferase, Nucleus | ATP + Nicotinamide ribonucleotide <=> NAD + PPi | cytosol | 2.7.7.1, 2.7.7.18 | gva:HMPREF0424_1016 | -

Genes: bana:BARAN1_0251, gva:HMPREF0424_0680, gva:HMPREF0424_1022, gva:HMPREF0424_0577, gvg:HMPREF0421_21146, gva:HMPREF0424_1016, gva:HMPREF0424_0887, aaxa:NCTC10138_01451, gva:HMPREF0424_0330, poc:NCTC13071_01717, tep:TepRe1_1603

Subsystem: Nicotinate and nicotinamide metabolism